One subsystem of Aliivibrio_sp_A23_bc67_testmultiplegenomes (TheMEMOLab/SalmonMicrobialGenomeAtlas_SMGA), a genome-scale metabolic model of an organism or community that the file does not name: 4 reactions and 4 genes.

reaction | equation | compartment | EC | gene rule | PMID
arabinose-5-phosphate isomerase | D-ribulose 5-phosphate(2-) <-> D-Arabinose 5-phosphate | cytosol | 5.3.1.13 | Aliivibrio_sp._A23_bc67__testmultiplegenomes.RAST.CDS.2654 | -
2-dehydro-3-deoxygluconokinase | 2-Dehydro-3-deoxy-D-gluconate + ATP -> 2-Dehydro-3-deoxy-D-gluconate 6-phosphate + ADP + H+ | cytosol | 2.7.1.178, 2.7.1.45 | Aliivibrio_sp._A23_bc67__testmultiplegenomes.RAST.CDS.3491 | -
ATP:D-ribulose-5-phosphate 1-phosphotransferase | ATP + D-ribulose 5-phosphate(2-) <-> ADP + H+ + D-Ribulose 1,5-bisphosphate | cytosol | - | Aliivibrio_sp._A23_bc67__testmultiplegenomes.RAST.CDS.47 | -
UDPglucoseNAD+ oxidoreductase | H2O + 2 NAD+ + UDPglucose <-> 3 H+ + 2 NADH + UDP-D-glucuronate | cytosol | - | Aliivibrio_sp._A23_bc67__testmultiplegenomes.RAST.CDS.63 | -

Genes: Aliivibrio_sp._A23_bc67__testmultiplegenomes.RAST.CDS.2654, Aliivibrio_sp._A23_bc67__testmultiplegenomes.RAST.CDS.3491, Aliivibrio_sp._A23_bc67__testmultiplegenomes.RAST.CDS.47, Aliivibrio_sp._A23_bc67__testmultiplegenomes.RAST.CDS.63

Subsystem: Pentose and glucuronate interconversions